The Consensus Genome-Scale Metabolic Model of Yeast (hongzhonglu/digital_cell_course): Butanoate metabolism
Organism: Saccharomyces cerevisiae S288C
6 reactions and 5 genes.

- (R,R)-2,3-butanediol + NAD <=> (R)-acetoin + H+ + NADH in the cytoplasm. (R,R)-butanediol dehydrogenase (EC 1.1.1.4), encoded by BDH1 [YAL060W].
- 2 acetaldehyde => (R)-acetoin in the cytoplasm. acetaldehyde condensation (EC 4.1.1.-, 4.1.1.1, 4.1.1.43, 4.1.1.74), encoded by PDC6 [YGR087C] or PDC1 [YLR044C] or PDC5 [YLR134W]. PMID 12902239.
- H+ + NADH + diacetyl => (R)-acetoin + NAD in the cytoplasm. (R)-Acetoin:NAD+ oxidoreductase (EC 1.1.1.303), encoded by BDH2 [YAL061W]. added after new annotation (PR #142) | rxnDirection curated (PR #227)
- NAD [nucleus] + (R)-acetoin [nucleus] <=> H+ [cytoplasm] + diacetyl [nucleus] + NADH [nucleus]. Probable diacetyl reductase [(R)-acetoin forming] 2 (EC 1.1.1.303), encoded by BDH2 [YAL061W]. added after new annotation (PR #142)
- ATP + CoA + acetoacetate => acetoacetyl-CoA + AMP + diphosphate in the cytoplasm. Acetoacetate:CoA ligase (AMP-forming) (EC 6.2.1.16), no gene assigned. added after the Biolog update (PR #149); rhea:16117;acetoacetate_C Source
- NAD + meso-2,3-butanediol <=> H+ + NADH + acetoin in the cytoplasm. meso-2,3-butanediol dehydrogenase (EC 1.1.1.-), encoded by BDH2 [YAL061W] or BDH1 [YAL060W]. New rxns from databases curation (PR #304)

Genes: BDH1, PDC6, PDC1, PDC5, BDH2